# Biosynthesis of nucleotide sugars - Methylomonas sp. DH-1
KEGG pathway mdh01250
Organism: Methylomonas sp. DH-1 (Prokaryotes > Bacteria > other Gammaproteobacteria > Methylomonas)
The steps and any description are KEGG's general ones. This genome's genes are matched to them by orthology.
Only part of this genome's gene assignments is listed here.
Class: Pathway map

## GDP-D-Rha4N biosynthesis, Fru-6P => GDP-D-Rha4N (module M01006, complete in this genome)
1. D-Fructose 6-phosphate <=> D-Mannose 6-phosphate. D-Mannose 6-phosphate <=> D-Fructose 6-phosphate (R00772, EC 5.3.1.8). Catalysed by mannose-1-phosphate guanylyltransferase / mannose-6-phosphate isomerase: cpsB (AYM39_10730).
2. D-Mannose 6-phosphate <=> D-Mannose 1-phosphate (R01818, EC 5.4.2.8). Catalysed by phosphomannomutase: AYM39_04655; phosphomannomutase / phosphoglucomutase: AYM39_02995.
3. D-Mannose 1-phosphate => GDP-mannose. GTP + D-Mannose 1-phosphate <=> Diphosphate + GDP-mannose (R00885, EC 2.7.7.13). Catalysed by mannose-1-phosphate guanylyltransferase / mannose-6-phosphate isomerase: cpsB.
4. GDP-mannose => GDP-4-dehydro-6-deoxy-D-mannose. GDP-mannose <=> GDP-4-dehydro-6-deoxy-D-mannose + H2O (R00888, EC 4.2.1.47). Catalysed by GDPmannose 4,6-dehydratase: AYM39_06800.
5. GDP-4-dehydro-6-deoxy-D-mannose => GDP-4-amino-4,6-dideoxy-alpha-D-mannose. GDP-4-amino-4,6-dideoxy-alpha-D-mannose + 2-Oxoglutarate <=> GDP-4-dehydro-6-deoxy-D-mannose + L-Glutamate (R10460, EC 2.6.1.102). Catalysed by perosamine synthetase: AYM39_17520.

## UDP-Glc biosynthesis, Glc => UDP-Glc (module M00549, complete in this genome)
1. alpha-D-Glucose => alpha-D-Glucose 6-phosphate. ATP + alpha-D-Glucose <=> ADP + alpha-D-Glucose 6-phosphate (R01786, EC 2.7.1.2). Catalysed by glucokinase: AYM39_18340. Alternatively: Polyphosphate + alpha-D-Glucose <=> Polyphosphate + alpha-D-Glucose 6-phosphate (R02189, EC 2.7.1.63). Catalysed by polyphosphate glucokinase: AYM39_21260.
2. alpha-D-Glucose 6-phosphate => D-Glucose 1-phosphate. D-Glucose 1-phosphate <=> alpha-D-Glucose 6-phosphate (R00959, EC 5.4.2.2). Catalysed by phosphoglucomutase: AYM39_20935; phosphomannomutase / phosphoglucomutase: AYM39_02995.
3. D-Glucose 1-phosphate => UDP-glucose. UTP + D-Glucose 1-phosphate <=> Diphosphate + UDP-glucose (R00289, EC 2.7.7.9). Catalysed by UTP--glucose-1-phosphate uridylyltransferase: AYM39_10515.

## dTDP-L-Rha biosynthesis, Glc-1P => dTDP-L-Rha (module M00793, complete in this genome)
1. D-Glucose 1-phosphate => dTDP-glucose. dTTP + D-Glucose 1-phosphate <=> Diphosphate + dTDP-glucose (R02328, EC 2.7.7.24). Catalysed by glucose-1-phosphate thymidylyltransferase: AYM39_15270.
2. dTDP-glucose => dTDP-4-oxo-6-deoxy-D-glucose. dTDP-glucose <=> dTDP-4-oxo-6-deoxy-D-glucose + H2O (R06513, EC 4.2.1.46). Catalysed by dTDP-glucose 4,6-dehydratase: AYM39_15280.
3. dTDP-4-oxo-6-deoxy-D-glucose <=> dTDP-4-dehydro-beta-L-rhamnose (R06514, EC 5.1.3.13). Catalysed by dTDP-4-dehydrorhamnose 3,5-epimerase: AYM39_15175, AYM39_15255.
4. dTDP-4-dehydro-beta-L-rhamnose => dTDP-L-rhamnose. dTDP-L-rhamnose + NADP+ <=> dTDP-4-dehydro-beta-L-rhamnose + NADPH + H+ (R02777, EC 1.1.1.133). Catalysed by dTDP-4-dehydrorhamnose reductase: AYM39_15275.

## UDP-GlcNAc biosynthesis, prokaryotes, Fru-6P => UDP-GlcNAc (module M00909, complete in this genome)
1. D-Fructose 6-phosphate => D-Glucosamine 6-phosphate. Reaction R00768.
2. D-Glucosamine 6-phosphate => alpha-D-Glucosamine 1-phosphate. alpha-D-Glucosamine 1-phosphate <=> D-Glucosamine 6-phosphate (R02060, EC 5.4.2.10). Catalysed by phosphoglucosamine mutase: glmM (AYM39_05100).
3. alpha-D-Glucosamine 1-phosphate => N-Acetyl-alpha-D-glucosamine 1-phosphate. Acetyl-CoA + alpha-D-Glucosamine 1-phosphate <=> CoA + N-Acetyl-alpha-D-glucosamine 1-phosphate (R05332, EC 2.3.1.157). Catalysed by bifunctional UDP-N-acetylglucosamine pyrophosphorylase / glucosamine-1-phosphate N-acetyltransferase: glmU (AYM39_00510).
4. N-Acetyl-alpha-D-glucosamine 1-phosphate => UDP-N-acetyl-alpha-D-glucosamine. UTP + N-Acetyl-alpha-D-glucosamine 1-phosphate <=> Diphosphate + UDP-N-acetyl-alpha-D-glucosamine (R00416, EC 2.7.7.23). Catalysed by bifunctional UDP-N-acetylglucosamine pyrophosphorylase / glucosamine-1-phosphate N-acetyltransferase: glmU.

## UDP-GlcA/GalA biosynthesis, UDP-Glc => UDP-GlcA => UDP-GalA (module M00999, complete in this genome)
1. UDP-glucose => UDP-glucuronate. UDP-glucose + H2O + 2 NAD+ <=> UDP-glucuronate + 2 NADH + 2 H+ (R00286, EC 1.1.1.22). Catalysed by UDPglucose 6-dehydrogenase: AYM39_20050.
2. UDP-glucuronate <=> UDP-D-galacturonate (R01385, EC 5.1.3.6). Catalysed by UDP-glucuronate 4-epimerase: AYM39_12980.

## CDP-Abe biosynthesis, Glc-1P => CDP-Abe (module M01030, partly present)
1. D-Glucose 1-phosphate => CDP-glucose. CTP + D-Glucose 1-phosphate <=> Diphosphate + CDP-glucose (R00956, EC 2.7.7.33). Catalysed by glucose-1-phosphate cytidylyltransferase: AYM39_15185.
2. CDP-glucose => CDP-4-dehydro-6-deoxy-D-glucose. CDP-glucose <=> CDP-4-dehydro-6-deoxy-D-glucose + H2O (R02426, EC 4.2.1.45). Catalysed by CDP-glucose 4,6-dehydratase: AYM39_15180.
3. CDP-4-dehydro-6-deoxy-D-glucose => CDP-4-dehydro-3,6-dideoxy-D-glucose. Reaction R03391 or R03392.
4. CDP-4-dehydro-3,6-dideoxy-D-glucose => CDP-abequose. Reaction R08711.

## UDP-GalNAcA biosynthesis, UDP-GlcNAc => UDP-GalNAcA (module M01036, partly present)
1. UDP-N-acetyl-alpha-D-glucosamine => UDP-N-acetyl-2-amino-2-deoxy-D-glucuronate. UDP-N-acetyl-alpha-D-glucosamine + 2 NAD+ + H2O <=> UDP-N-acetyl-2-amino-2-deoxy-D-glucuronate + 2 NADH + 2 H+ (R00421, EC 1.1.1.136). Catalysed by UDP-N-acetyl-D-glucosamine/UDP-N-acetyl-D-galactosamine dehydrogenase: AYM39_12985.
2. UDP-N-acetyl-2-amino-2-deoxy-D-glucuronate <=> UDP-N-acetyl-D-galactosaminuronic acid. Reaction R08706.
3. From the substrate of step 1: UDP-N-acetyl-alpha-D-glucosamine <=> UDP-N-acetyl-D-galactosamine. Reaction R00418.
4. UDP-N-acetyl-D-galactosamine => UDP-N-acetyl-D-galactosaminuronic acid. UDP-N-acetyl-D-galactosamine + 2 NAD+ + H2O <=> UDP-N-acetyl-D-galactosaminuronic acid + 2 NADH + 2 H+ (R06894, EC 1.1.1.-). Catalysed by UDP-N-acetyl-D-glucosamine/UDP-N-acetyl-D-galactosamine dehydrogenase: AYM39_12985.

## Further reactions
  UDP-N-acetyl-alpha-D-glucosamine => UDP-2-acetamido-2,6-dideoxy-beta-L-arabino-hexos-4-ulose. UDP-N-acetyl-alpha-D-glucosamine <=> UDP-2-acetamido-2,6-dideoxy-beta-L-arabino-hexos-4-ulose + H2O (R09697, EC 4.2.1.115). Catalysed by UDP-N-acetylglucosamine 4,6-dehydratase: AYM39_15250.
  N-Acetylmuramic acid alpha-1-phosphate => UDP-N-acetylmuramate. N-Acetylmuramic acid alpha-1-phosphate + UTP <=> UDP-N-acetylmuramate + Diphosphate (R11025, EC 2.7.7.99). Catalysed by N-acetyl-alpha-D-muramate 1-phosphate uridylyltransferase: AYM39_07060.
  GDP-4-dehydro-6-deoxy-D-mannose => GDP-L-fucose. GDP-L-fucose + NADP+ <=> GDP-4-dehydro-6-deoxy-D-mannose + NADPH + H+ (R05692, EC 1.1.1.271). Catalysed by GDP-L-fucose synthase: AYM39_06805.
  UDP-N-acetyl-alpha-D-glucosamine <=> UDP-N-acetyl-D-mannosamine (R00420, EC 5.1.3.14). Catalysed by UDP-N-acetylglucosamine 2-epimerase (non-hydrolysing): AYM39_14775, AYM39_15150.
  UDP-glucose <=> UDP-alpha-D-galactose (R00291, EC 5.1.3.2). Catalysed by UDP-glucose 4-epimerase: AYM39_12915.
  D-Glucose 1-phosphate => ADP-glucose. ATP + D-Glucose 1-phosphate <=> Diphosphate + ADP-glucose (R00948, EC 2.7.7.27). Catalysed by glucose-1-phosphate adenylyltransferase: glgC (AYM39_03780).
  alpha-D-Glucose 6-phosphate <=> D-Fructose 6-phosphate (R13199, EC 5.3.1.9). Catalysed by glucose-6-phosphate isomerase: pgi (AYM39_19100).

## Modules complete in this genome
  UDP-Glc biosynthesis, Glc => UDP-Glc (M00549)
  dTDP-L-Rha biosynthesis, Glc-1P => dTDP-L-Rha (M00793)
  UDP-GlcNAc biosynthesis, prokaryotes, Fru-6P => UDP-GlcNAc (M00909)
  UDP-MurNAc biosynthesis, Fru-6P => UDP-MurNAc (M00995)
  GDP-L-Fuc biosynthesis, GDP-Man => GDP-L-Fuc (M01016)
  UDP-GlcA/GalA biosynthesis, UDP-Glc => UDP-GlcA => UDP-GalA (M00999)
  GDP-D-Rha4N biosynthesis, Fru-6P => GDP-D-Rha4N (M01006)
  UDP-MurNAc biosynthesis, anhMurNAc => UDP-MurNAc (M00996)
  GDP-Man biosynthesis, Fru-6P => GDP-Man (M01000)
